A KEGG organism pathway
Organism: Wolinella succinogenes (Prokaryotes > Bacteria > Campylobacterota > Wolinella) (part 3 of 5)
The steps and any description are KEGG's general ones. This genome's genes are matched to them by orthology.

## Reaction sequence 41 (genes listed for only part of it)
(6) Aminoimidazole ribotide <=> 5-Carboxyamino-1-(5-phospho-D-ribosyl)imidazole. Reaction R07404. No gene is listed for this step.
(7) 5-Carboxyamino-1-(5-phospho-D-ribosyl)imidazole <=> 1-(5-Phospho-D-ribosyl)-5-amino-4-imidazolecarboxylate (R07405, EC 5.4.99.18). Catalysed by 5-(carboxyamino)imidazole ribonucleotide mutase: PURE (WS2121).
(8) 1-(5-Phospho-D-ribosyl)-5-amino-4-imidazolecarboxylate <=> 1-(5'-Phosphoribosyl)-5-amino-4-(N-succinocarboxamide)-imidazole. ATP + 1-(5-Phospho-D-ribosyl)-5-amino-4-imidazolecarboxylate + L-Aspartate <=> ADP + Orthophosphate + 1-(5'-Phosphoribosyl)-5-amino-4-(N-succinocarboxamide)-imidazole (R04591, EC 6.3.2.6). Catalysed by phosphoribosylaminoimidazole-succinocarboxamide synthase: PURC (WS0607).
(9) 1-(5'-Phosphoribosyl)-5-amino-4-(N-succinocarboxamide)-imidazole <=> 1-(5'-Phosphoribosyl)-5-amino-4-imidazolecarboxamide. 1-(5'-Phosphoribosyl)-5-amino-4-(N-succinocarboxamide)-imidazole <=> Fumarate + 1-(5'-Phosphoribosyl)-5-amino-4-imidazolecarboxamide (R04559, EC 4.3.2.2). Catalysed by adenylosuccinate lyase: PURB.
(10) 1-(5'-Phosphoribosyl)-5-amino-4-imidazolecarboxamide <=> 1-(5'-Phosphoribosyl)-5-formamido-4-imidazolecarboxamide. 10-Formyltetrahydrofolate + 1-(5'-Phosphoribosyl)-5-amino-4-imidazolecarboxamide <=> Tetrahydrofolate + 1-(5'-Phosphoribosyl)-5-formamido-4-imidazolecarboxamide (R04560, EC 2.1.2.3). Catalysed by phosphoribosylaminoimidazolecarboxamide formyltransferase / IMP cyclohydrolase: PURH (WS1885).
(11) 1-(5'-Phosphoribosyl)-5-formamido-4-imidazolecarboxamide <=> IMP. IMP + H2O <=> 1-(5'-Phosphoribosyl)-5-formamido-4-imidazolecarboxamide (R01127, EC 3.5.4.10). Catalysed by phosphoribosylaminoimidazolecarboxamide formyltransferase / IMP cyclohydrolase: PURH.

## Reaction sequence 42 (genes listed for only part of it)
(1) CO2 + D-Ribulose 1,5-bisphosphate <=> 3-Phospho-D-glycerate. Reaction R00024. No gene is listed for this step.
(2) 3-Phospho-D-glycerate <=> 3-Phospho-D-glyceroyl phosphate. ATP + 3-Phospho-D-glycerate <=> ADP + 3-Phospho-D-glyceroyl phosphate (R01512, EC 2.7.2.3). Catalysed by phosphoglycerate kinase: PGK (WS1030).
(3) 3-Phospho-D-glyceroyl phosphate <=> D-Glyceraldehyde 3-phosphate. D-Glyceraldehyde 3-phosphate + Orthophosphate + NAD+ <=> 3-Phospho-D-glyceroyl phosphate + NADH + H+ (R01061, EC 1.2.1.12). Catalysed by glyceraldehyde 3-phosphate dehydrogenase (phosphorylating): GAPA (WS0345), GAP_2 (WS1026).
(4) D-Glyceraldehyde 3-phosphate <=> Glycerone phosphate (R01015, EC 5.3.1.1). Catalysed by triosephosphate isomerase (TIM): TPIA (WS0424).
(5) D-Glyceraldehyde 3-phosphate + Glycerone phosphate <=> D-Fructose 1,6-bisphosphate. D-Fructose 1,6-bisphosphate <=> Glycerone phosphate + D-Glyceraldehyde 3-phosphate (R01068, EC 4.1.2.13). Catalysed by fructose-bisphosphate aldolase, class II: WS1280.
(6) D-Fructose 1,6-bisphosphate <=> D-Fructose 6-phosphate. D-Fructose 1,6-bisphosphate + H2O <=> D-Fructose 6-phosphate + Orthophosphate (R00762, EC 3.1.3.11). Catalysed by fructose-1,6-bisphosphatase I: FBP (WS0218).
(7) D-Fructose 6-phosphate + D-Glyceraldehyde 3-phosphate <=> D-Erythrose 4-phosphate + D-Xylulose 5-phosphate. Reaction R01067 (WS0561), as in step 1 of reaction sequence 22.
(8) D-Erythrose 4-phosphate + Glycerone phosphate <=> Sedoheptulose 1,7-bisphosphate. Sedoheptulose 1,7-bisphosphate <=> Glycerone phosphate + D-Erythrose 4-phosphate (R01829, EC 4.1.2.13). Catalysed by fructose-bisphosphate aldolase, class II: WS1280.
(9) From the product of step 7: D-Erythrose 4-phosphate + D-Fructose 6-phosphate <=> Sedoheptulose 7-phosphate + D-Glyceraldehyde 3-phosphate. Reaction R08575 (WS2080), as in step 2 of reaction sequence 22.
(10) From the product of step 8: Sedoheptulose 1,7-bisphosphate <=> Sedoheptulose 7-phosphate. Reaction R01845. No gene is listed for this step.
(11) Sedoheptulose 7-phosphate + D-Glyceraldehyde 3-phosphate <=> D-Ribose 5-phosphate + D-Xylulose 5-phosphate. Reaction R01641 (WS0561), as in step 3 of reaction sequence 22.
(12) D-Ribose 5-phosphate <=> D-Ribulose 5-phosphate. Reaction R01056 (lacA), as in step 5 of reaction sequence 22.
(13) From the product of step 11: D-Xylulose 5-phosphate <=> D-Ribulose 5-phosphate. Reaction R01529 (REP), as in step 4 of reaction sequence 22.
(14) D-Ribulose 5-phosphate <=> D-Ribulose 1,5-bisphosphate. Reaction R01523. No gene is listed for this step.

## Reaction sequence 43 (genes listed for only part of it)
(1) GTP <=> Formamidopyrimidine nucleoside triphosphate. Reaction R00428 (folE, WS2117), as in step 1 of reaction sequence 8.
(2) Formamidopyrimidine nucleoside triphosphate <=> 2,5-Diaminopyrimidine nucleoside triphosphate. Reaction R05046 (folE, WS2117), as in step 2 of reaction sequence 8.
(3) 2,5-Diaminopyrimidine nucleoside triphosphate <=> 2,5-Diamino-6-(5'-triphosphoryl-3',4'-trihydroxy-2'-oxopentyl)-amino-4-oxopyrimidine. Reaction R05048 (folE, WS2117), as in step 3 of reaction sequence 8.
(4) 2,5-Diamino-6-(5'-triphosphoryl-3',4'-trihydroxy-2'-oxopentyl)-amino-4-oxopyrimidine <=> 7,8-Dihydroneopterin 3'-triphosphate. Reaction R04639 (folE, WS2117), as in step 4 of reaction sequence 8.
(5) 7,8-Dihydroneopterin 3'-triphosphate <=> Dihydroneopterin phosphate. Reaction R04638. No gene is listed for this step.
(6) Dihydroneopterin phosphate <=> 7,8-Dihydroneopterin. Reaction R04621. No gene is listed for this step.
(7) 7,8-Dihydroneopterin <=> 6-(Hydroxymethyl)-7,8-dihydropterin. 7,8-Dihydroneopterin <=> Glycolaldehyde + 6-(Hydroxymethyl)-7,8-dihydropterin (R03504, EC 4.1.2.25). Catalysed by 7,8-dihydroneopterin aldolase/epimerase/oxygenase: WS0005.
(8) 6-(Hydroxymethyl)-7,8-dihydropterin <=> 6-Hydroxymethyl-7,8-dihydropterin diphosphate. ATP + 6-(Hydroxymethyl)-7,8-dihydropterin <=> AMP + 6-Hydroxymethyl-7,8-dihydropterin diphosphate (R03503, EC 2.7.6.3). Catalysed by 2-amino-4-hydroxy-6-hydroxymethyldihydropteridine diphosphokinase: FOLK (WS1643).
(9) From the product of step 7: 6-(Hydroxymethyl)-7,8-dihydropterin <=> Dihydropteroate. 6-(Hydroxymethyl)-7,8-dihydropterin + 4-Aminobenzoate <=> Dihydropteroate + H2O (R03066, EC 2.5.1.15). Catalysed by dihydropteroate synthase: FOLP (WS1732).
(10) From the product of step 8: 6-Hydroxymethyl-7,8-dihydropterin diphosphate <=> Dihydropteroate. 6-Hydroxymethyl-7,8-dihydropterin diphosphate + 4-Aminobenzoate <=> Diphosphate + Dihydropteroate (R03067, EC 2.5.1.15). Catalysed by dihydropteroate synthase: FOLP.
(11) Dihydropteroate <=> Dihydrofolate. ATP + Dihydropteroate + L-Glutamate <=> ADP + Orthophosphate + Dihydrofolate (R02237, EC 6.3.2.12, 6.3.2.17). Catalysed by dihydrofolate synthase / folylpolyglutamate synthase: FOLC (WS1242).
(12) Dihydrofolate <=> Tetrahydrofolate. Reaction R00936 or R00939. No gene is listed for this step.

## Reaction sequence 44 (genes listed for only part of it)
(1) UDP-N-acetyl-alpha-D-glucosamine <=> UDP-3-O-(3-hydroxytetradecanoyl)-N-acetylglucosamine. (3R)-3-Hydroxytetradecanoyl-[acyl-carrier protein] + UDP-N-acetyl-alpha-D-glucosamine <=> Acyl-carrier protein + UDP-3-O-(3-hydroxytetradecanoyl)-N-acetylglucosamine (R04567, EC 2.3.1.129). Catalysed by UDP-N-acetylglucosamine acyltransferase: lpxA (WS0059).
(2) UDP-3-O-(3-hydroxytetradecanoyl)-N-acetylglucosamine <=> UDP-3-O-(3-hydroxytetradecanoyl)-D-glucosamine. UDP-3-O-(3-hydroxytetradecanoyl)-N-acetylglucosamine + H2O <=> UDP-3-O-(3-hydroxytetradecanoyl)-D-glucosamine + Acetate (R04587, EC 3.5.1.108). Catalysed by UDP-3-O-[3-hydroxymyristoyl] N-acetylglucosamine deacetylase: envA (WS2013).
(3) UDP-3-O-(3-hydroxytetradecanoyl)-D-glucosamine <=> UDP-2,3-bis(3-hydroxytetradecanoyl)glucosamine. UDP-3-O-(3-hydroxytetradecanoyl)-D-glucosamine + (3R)-3-Hydroxytetradecanoyl-[acyl-carrier protein] <=> UDP-2,3-bis(3-hydroxytetradecanoyl)glucosamine + Acyl-carrier protein (R04550, EC 2.3.1.191). Catalysed by UDP-3-O-[3-hydroxymyristoyl] glucosamine N-acyltransferase: lpxD (WS0101).
(4) UDP-2,3-bis(3-hydroxytetradecanoyl)glucosamine <=> Lipid X. UDP-2,3-bis(3-hydroxytetradecanoyl)glucosamine + H2O <=> UMP + Lipid X (R04549, EC 3.6.1.54). Catalysed by UDP-2,3-diacylglucosamine hydrolase: WS2085.
(5) UDP-2,3-bis(3-hydroxytetradecanoyl)glucosamine + Lipid X <=> Lipid A disaccharide. UDP-2,3-bis(3-hydroxytetradecanoyl)glucosamine + Lipid X <=> UDP + Lipid A disaccharide (R04606, EC 2.4.1.182). Catalysed by lipid-A-disaccharide synthase: lpxB (WS0798).
(6) Lipid A disaccharide <=> 2,3,2'3'-Tetrakis(3-hydroxytetradecanoyl)-D-glucosaminyl-1,6-beta-D-glucosamine 1,4'-bisphosphate. ATP + Lipid A disaccharide <=> ADP + 2,3,2'3'-Tetrakis(3-hydroxytetradecanoyl)-D-glucosaminyl-1,6-beta-D-glucosamine 1,4'-bisphosphate (R04657, EC 2.7.1.130). Catalysed by tetraacyldisaccharide 4'-kinase: WS0204.
(7) 2,3,2'3'-Tetrakis(3-hydroxytetradecanoyl)-D-glucosaminyl-1,6-beta-D-glucosamine 1,4'-bisphosphate <=> 3-Deoxy-D-manno-octulosonyl-lipid IV(A). 2,3,2'3'-Tetrakis(3-hydroxytetradecanoyl)-D-glucosaminyl-1,6-beta-D-glucosamine 1,4'-bisphosphate + CMP-3-deoxy-D-manno-octulosonate <=> 3-Deoxy-D-manno-octulosonyl-lipid IV(A) + CMP (R04658, EC 2.4.99.12). Catalysed by 3-deoxy-D-manno-octulosonic-acid transferase: WS2116.
(8) 3-Deoxy-D-manno-octulosonyl-lipid IV(A) <=> KDO2-lipid IVA. 3-Deoxy-D-manno-octulosonyl-lipid IV(A) + CMP-3-deoxy-D-manno-octulosonate <=> KDO2-lipid IVA + CMP (R05074, EC 2.4.99.13). Catalysed by 3-deoxy-D-manno-octulosonic-acid transferase: WS2116.
(9) KDO2-lipid IVA <=> Lauroyl-KDO2-lipid IV(A). Dodecanoyl-[acyl-carrier protein] + KDO2-lipid IVA <=> Lauroyl-KDO2-lipid IV(A) + Acyl-carrier protein (R05146, EC 2.3.1.241). Catalysed by Kdo2-lipid IVA lauroyltransferase/acyltransferase: WAAM (WS1908).
(10) Lauroyl-KDO2-lipid IV(A) <=> KDO2-lipid A. Reaction R05075. No gene is listed for this step.

## Reaction sequence 45 (genes listed for only part of it)
(1) L-Aspartate <=> 4-Phospho-L-aspartate. Reaction R00480 (LYSC), as in step 1 of reaction sequence 4.
(2) 4-Phospho-L-aspartate <=> L-Aspartate 4-semialdehyde. Reaction R02291 (WS0368), as in step 2 of reaction sequence 4.
(3) L-Aspartate 4-semialdehyde <=> L-Homoserine. Reaction R01773 (HOM), as in step 3 of reaction sequence 13. Alternatively: Reaction R01775 (HOM), as in step 3 of reaction sequence 13.
(4) L-Homoserine <=> O-Succinyl-L-homoserine. Succinyl-CoA + L-Homoserine <=> CoA + O-Succinyl-L-homoserine (R01777, EC 2.3.1.46). Catalysed by homoserine O-acetyltransferase/O-succinyltransferase: pyrB (WS1893).
(5) O-Succinyl-L-homoserine <=> L-Cystathionine. Reaction R03260. No gene is listed for this step.
(6) From the product of step 3: L-Homoserine <=> O-Phospho-L-homoserine. Reaction R01771 (WS2015), as in step 4 of reaction sequence 13.
(7) O-Phospho-L-homoserine <=> L-Cystathionine. Reaction R13363. No gene is listed for this step.
(8) L-Cystathionine <=> L-Homocysteine. L-Cystathionine + H2O <=> L-Homocysteine + Ammonia + Pyruvate (R01286, EC 4.4.1.13). Catalysed by cysteine-S-conjugate beta-lyase: PATB (WS0402).
(9) L-Homocysteine <=> L-Methionine. 5-Methyltetrahydrofolate + L-Homocysteine <=> Tetrahydrofolate + L-Methionine (R00946, EC 2.1.1.13). Catalysed by 5-methyltetrahydrofolate--homocysteine methyltransferase: WS1234. Alternatively: 5-Methyltetrahydropteroyltri-L-glutamate + L-Homocysteine <=> Tetrahydropteroyltri-L-glutamate + L-Methionine (R04405, EC 2.1.1.14). Catalysed by 5-methyltetrahydropteroyltriglutamate--homocysteine methyltransferase: metE (WS0269), metE (WS1831).

## Reaction sequence 46 (genes listed for only part of it)
(1) Malonyl-[acyl-carrier protein] <=> Malonyl-[acp] methyl ester. S-Adenosyl-L-methionine + Malonyl-[acyl-carrier protein] <=> S-Adenosyl-L-homocysteine + Malonyl-[acp] methyl ester (R09543, EC 2.1.1.197). Catalysed by malonyl-CoA O-methyltransferase: WS0312.
(2) Malonyl-[acp] methyl ester <=> 3-Ketoglutaryl-[acp] methyl ester. Malonyl-[acp] methyl ester + Malonyl-[acyl-carrier protein] <=> 3-Ketoglutaryl-[acp] methyl ester + CO2 + Acyl-carrier protein (R10115, EC 2.3.1.179). Catalysed by 3-oxoacyl-[acyl-carrier-protein] synthase II: FABB.
(3) 3-Ketoglutaryl-[acp] methyl ester <=> 3-Hydroxyglutaryl-[acp] methyl ester. 3-Ketoglutaryl-[acp] methyl ester + NADPH + H+ <=> 3-Hydroxyglutaryl-[acp] methyl ester + NADP+ (R10116, EC 1.1.1.100). Catalysed by 3-oxoacyl-[acyl-carrier protein] reductase: FABG.
(4) 3-Hydroxyglutaryl-[acp] methyl ester <=> Enoylglutaryl-[acp] methyl ester. 3-Hydroxyglutaryl-[acp] methyl ester <=> Enoylglutaryl-[acp] methyl ester + H2O (R10117, EC 4.2.1.59). Catalysed by 3-hydroxyacyl-[acyl-carrier-protein] dehydratase: fabZ.
(5) Enoylglutaryl-[acp] methyl ester <=> Glutaryl-[acp] methyl ester. Enoylglutaryl-[acp] methyl ester + NADPH + H+ <=> Glutaryl-[acp] methyl ester + NADP+ (R10118, EC 1.3.1.10). Catalysed by enoyl-[acyl-carrier protein] reductase I: FABI.
(6) Glutaryl-[acp] methyl ester <=> 3-Ketopimeloyl-[acp] methyl ester. Glutaryl-[acp] methyl ester + Malonyl-[acyl-carrier protein] <=> 3-Ketopimeloyl-[acp] methyl ester + CO2 + Acyl-carrier protein (R10119, EC 2.3.1.179). Catalysed by 3-oxoacyl-[acyl-carrier-protein] synthase II: FABB.
(7) 3-Ketopimeloyl-[acp] methyl ester <=> 3-Hydroxypimeloyl-[acp] methyl ester. 3-Ketopimeloyl-[acp] methyl ester + NADPH + H+ <=> 3-Hydroxypimeloyl-[acp] methyl ester + NADP+ (R10120, EC 1.1.1.100). Catalysed by 3-oxoacyl-[acyl-carrier protein] reductase: FABG.
(8) 3-Hydroxypimeloyl-[acp] methyl ester <=> Enoylpimeloyl-[acp] methyl ester. 3-Hydroxypimeloyl-[acp] methyl ester <=> Enoylpimeloyl-[acp] methyl ester + H2O (R10121, EC 4.2.1.59). Catalysed by 3-hydroxyacyl-[acyl-carrier-protein] dehydratase: fabZ.
(9) Enoylpimeloyl-[acp] methyl ester <=> Pimeloyl-[acyl-carrier protein] methyl ester. Enoylpimeloyl-[acp] methyl ester + NADPH + H+ <=> Pimeloyl-[acyl-carrier protein] methyl ester + NADP+ (R10122, EC 1.3.1.10). Catalysed by enoyl-[acyl-carrier protein] reductase I: FABI.
(10) Pimeloyl-[acyl-carrier protein] methyl ester <=> Pimeloyl-[acyl-carrier protein]. Reaction R09725. No gene is listed for this step.

## Reaction sequence 47 (genes listed for only part of it)
(1) GTP <=> 2,5-Diamino-6-(5-phospho-D-ribosylamino)pyrimidin-4(3H)-one. GTP + 4 H2O <=> Formate + 2,5-Diamino-6-(5-phospho-D-ribosylamino)pyrimidin-4(3H)-one + 2 Orthophosphate (R00425, EC 3.5.4.25). Catalysed by GTP cyclohydrolase II: ribA (WS1194); 3,4-dihydroxy 2-butanone 4-phosphate synthase / GTP cyclohydrolase II: RIBA (WS1222).
(2) 2,5-Diamino-6-(5-phospho-D-ribosylamino)pyrimidin-4(3H)-one <=> 5-Amino-6-(5'-phosphoribosylamino)uracil. 2,5-Diamino-6-(5-phospho-D-ribosylamino)pyrimidin-4(3H)-one + H2O <=> 5-Amino-6-(5'-phosphoribosylamino)uracil + Ammonia (R03459, EC 3.5.4.26). Catalysed by diaminohydroxyphosphoribosylaminopyrimidine deaminase / 5-amino-6-(5-phosphoribosylamino)uracil reductase: RIBD (WS2019).
(3) 5-Amino-6-(5'-phosphoribosylamino)uracil <=> 5-Amino-6-(5'-phospho-D-ribitylamino)uracil. 5-Amino-6-(5'-phospho-D-ribitylamino)uracil + NADP+ <=> 5-Amino-6-(5'-phosphoribosylamino)uracil + NADPH + H+ (R03458, EC 1.1.1.193). Catalysed by diaminohydroxyphosphoribosylaminopyrimidine deaminase / 5-amino-6-(5-phosphoribosylamino)uracil reductase: RIBD.
(4) 5-Amino-6-(5'-phospho-D-ribitylamino)uracil <=> 5-Amino-6-(1-D-ribitylamino)uracil. Reaction R07280. No gene is listed for this step.
(5) New starting compound: D-Ribulose 5-phosphate <=> L-3,4-Dihydroxybutan-2-one 4-phosphate. D-Ribulose 5-phosphate <=> L-3,4-Dihydroxybutan-2-one 4-phosphate + Formate (R07281, EC 4.1.99.12). Catalysed by 3,4-dihydroxy 2-butanone 4-phosphate synthase / GTP cyclohydrolase II: RIBA.
(6) 5-Amino-6-(1-D-ribitylamino)uracil + L-3,4-Dihydroxybutan-2-one 4-phosphate <=> 6,7-Dimethyl-8-(D-ribityl)lumazine. 5-Amino-6-(1-D-ribitylamino)uracil + L-3,4-Dihydroxybutan-2-one 4-phosphate <=> 6,7-Dimethyl-8-(D-ribityl)lumazine + 2 H2O + Orthophosphate (R04457, EC 2.5.1.78). Catalysed by 6,7-dimethyl-8-ribityllumazine synthase: RIBH (WS0295).
(7) 6,7-Dimethyl-8-(D-ribityl)lumazine <=> Riboflavin. 2 6,7-Dimethyl-8-(D-ribityl)lumazine <=> Riboflavin + 5-Amino-6-(1-D-ribitylamino)uracil (R00066, EC 2.5.1.9). Catalysed by riboflavin synthase: RIBA (WS2075).
(8) Riboflavin <=> FMN. ATP + Riboflavin <=> ADP + FMN (R00549, EC 2.7.1.26). Catalysed by riboflavin kinase / FMN adenylyltransferase: RIBF (WS0586).
(9) FMN <=> FAD. ATP + FMN <=> Diphosphate + FAD (R00161, EC 2.7.7.2). Catalysed by riboflavin kinase / FMN adenylyltransferase: RIBF.

## Reaction sequence 48 (genes listed for only part of it)
(1) alpha-D-Glucose <=> alpha-D-Glucose 6-phosphate. Reaction R01786 or R02189 or R09085. No gene is listed for this step.
(2) alpha-D-Glucose 6-phosphate <=> D-Fructose 6-phosphate (R13199, EC 5.3.1.9). Catalysed by glucose-6-phosphate isomerase: WS1027.
(3) D-Fructose 6-phosphate <=> D-Fructose 1,6-bisphosphate. ATP + D-Fructose 6-phosphate <=> ADP + D-Fructose 1,6-bisphosphate (R00756, EC 2.7.1.11). Catalysed by 6-phosphofructokinase 1: ftsI (WS1028).
(4) D-Fructose 1,6-bisphosphate <=> Glycerone phosphate + D-Glyceraldehyde 3-phosphate. Reaction R01068 (WS1280), as in step 5 of reaction sequence 42.
(5) Glycerone phosphate <=> D-Glyceraldehyde 3-phosphate. Reaction R01015 (TPIA), as in step 4 of reaction sequence 42.
(6) D-Glyceraldehyde 3-phosphate <=> 3-Phospho-D-glyceroyl phosphate. Reaction R01061 (GAPA, GAP_2), as in step 3 of reaction sequence 42.
(7) 3-Phospho-D-glyceroyl phosphate <=> 3-Phospho-D-glycerate. Reaction R01512 (PGK), as in step 2 of reaction sequence 42.
(8) 3-Phospho-D-glycerate <=> 2-Phospho-D-glycerate. 2-Phospho-D-glycerate <=> 3-Phospho-D-glycerate (R01518, EC 5.4.2.12). Catalysed by 2,3-bisphosphoglycerate-independent phosphoglycerate mutase: PGM (WS2039).
(9) 2-Phospho-D-glycerate <=> Phosphoenolpyruvate. 2-Phospho-D-glycerate <=> Phosphoenolpyruvate + H2O (R00658, EC 4.2.1.11). Catalysed by enolase 1/2/3: WS1494.
(10) Phosphoenolpyruvate <=> Pyruvate. Reaction R00200. No gene is listed for this step.

## Reaction sequence 49 (genes listed for only part of it)
(1) D-Glyceraldehyde 3-phosphate + Pyruvate <=> 1-Deoxy-D-xylulose 5-phosphate. Pyruvate + D-Glyceraldehyde 3-phosphate <=> 1-Deoxy-D-xylulose 5-phosphate + CO2 (R05636, EC 2.2.1.7). Catalysed by 1-deoxy-D-xylulose-5-phosphate synthase: WS1996.
(2) 1-Deoxy-D-xylulose 5-phosphate <=> 2-C-Methyl-D-erythritol 4-phosphate. 2-C-Methyl-D-erythritol 4-phosphate + NADP+ <=> 1-Deoxy-D-xylulose 5-phosphate + NADPH + H+ (R05688, EC 1.1.1.267). Catalysed by 1-deoxy-D-xylulose-5-phosphate reductoisomerase: WS0812.
(3) 2-C-Methyl-D-erythritol 4-phosphate <=> 4-(Cytidine 5'-diphospho)-2-C-methyl-D-erythritol. 2-C-Methyl-D-erythritol 4-phosphate + CTP <=> 4-(Cytidine 5'-diphospho)-2-C-methyl-D-erythritol + Diphosphate (R05633, EC 2.7.7.60). Catalysed by 2-C-methyl-D-erythritol 4-phosphate cytidylyltransferase / 2-C-methyl-D-erythritol 2,4-cyclodiphosphate synthase: WS1940.
(4) 4-(Cytidine 5'-diphospho)-2-C-methyl-D-erythritol <=> 2-Phospho-4-(cytidine 5'-diphospho)-2-C-methyl-D-erythritol. 4-(Cytidine 5'-diphospho)-2-C-methyl-D-erythritol + ATP <=> 2-Phospho-4-(cytidine 5'-diphospho)-2-C-methyl-D-erythritol + ADP (R05634, EC 2.7.1.148). Catalysed by 4-diphosphocytidyl-2-C-methyl-D-erythritol kinase: WS0881.
(5) 2-Phospho-4-(cytidine 5'-diphospho)-2-C-methyl-D-erythritol <=> 2-C-Methyl-D-erythritol 2,4-cyclodiphosphate. 2-Phospho-4-(cytidine 5'-diphospho)-2-C-methyl-D-erythritol <=> 2-C-Methyl-D-erythritol 2,4-cyclodiphosphate + CMP (R05637, EC 4.6.1.12). Catalysed by 2-C-methyl-D-erythritol 4-phosphate cytidylyltransferase / 2-C-methyl-D-erythritol 2,4-cyclodiphosphate synthase: WS1940.
(6) 2-C-Methyl-D-erythritol 2,4-cyclodiphosphate <=> 1-Hydroxy-2-methyl-2-butenyl 4-diphosphate. 2-C-Methyl-D-erythritol 2,4-cyclodiphosphate + 2 Reduced ferredoxin <=> 1-Hydroxy-2-methyl-2-butenyl 4-diphosphate + H2O + 2 Oxidized ferredoxin (R08689, EC 1.17.7.1). Catalysed by (E)-4-hydroxy-3-methylbut-2-enyl-diphosphate synthase: gcpE (WS1302). Alternatively: 1-Hydroxy-2-methyl-2-butenyl 4-diphosphate + H2O + Oxidized flavodoxin <=> 2-C-Methyl-D-erythritol 2,4-cyclodiphosphate + Reduced flavodoxin (R10859, EC 1.17.7.3). Catalysed by (E)-4-hydroxy-3-methylbut-2-enyl-diphosphate synthase: gcpE.
(7) 1-Hydroxy-2-methyl-2-butenyl 4-diphosphate <=> Isopentenyl diphosphate. 1-Hydroxy-2-methyl-2-butenyl 4-diphosphate + 2 Reduced ferredoxin + 2 H+ <=> Isopentenyl diphosphate + 2 Oxidized ferredoxin + H2O (R05884, EC 1.17.7.4). Catalysed by 4-hydroxy-3-methylbut-2-en-1-yl diphosphate reductase: WS1310.
(8) Isopentenyl diphosphate <=> Dimethylallyl diphosphate. Reaction R01123. No gene is listed for this step.

## Reaction sequence 50
(1) L-Glutamine <=> Carbamoyl phosphate. 2 ATP + L-Glutamine + HCO3- + H2O <=> 2 ADP + Orthophosphate + L-Glutamate + Carbamoyl phosphate (R00575, EC 6.3.5.5). Catalysed by carbamoyl-phosphate synthase large subunit: CARB (WS2147); carbamoyl-phosphate synthase small subunit: CARA (WS2050).
(2) Carbamoyl phosphate <=> N-Carbamoyl-L-aspartate. Carbamoyl phosphate + L-Aspartate <=> Orthophosphate + N-Carbamoyl-L-aspartate (R01397, EC 2.1.3.2). Catalysed by aspartate carbamoyltransferase catalytic subunit: PYRB (WS0580).
(3) N-Carbamoyl-L-aspartate <=> (S)-Dihydroorotate. (S)-Dihydroorotate + H2O <=> N-Carbamoyl-L-aspartate (R01993, EC 3.5.2.3). Catalysed by dihydroorotase: PYRC2 (WS1479), PYRC (WS2002).
(4) (S)-Dihydroorotate <=> Orotate. (S)-Dihydroorotate + Quinone <=> Orotate + Hydroquinone (R01868, EC 1.3.5.2). Catalysed by dihydroorotate dehydrogenase: PYRD (WS2219).
(5) Orotate + 5-Phospho-alpha-D-ribose 1-diphosphate <=> Orotidine 5'-phosphate. Orotidine 5'-phosphate + Diphosphate <=> Orotate + 5-Phospho-alpha-D-ribose 1-diphosphate (R01870, EC 2.4.2.10). Catalysed by orotate phosphoribosyltransferase: PYRE (WS0315).
(6) Orotidine 5'-phosphate <=> UMP. Orotidine 5'-phosphate <=> UMP + CO2 (R00965, EC 4.1.1.23). Catalysed by orotidine-5'-phosphate decarboxylase: pyrF (WS0297).

## Reaction sequence 51 (genes listed for only part of it)
(1) Sulfur-carrier protein <=> Adenylyl-[sulfur-carrier protein]. Reaction R07459. No gene is listed for this step.
(2) Adenylyl-[sulfur-carrier protein] <=> Thiocarboxy-[sulfur-carrier protein]. Reaction R07461. No gene is listed for this step.
(3) New starting compound: L-Tyrosine <=> Iminoglycine. Reaction R10246. No gene is listed for this step.
(4) 1-Deoxy-D-xylulose 5-phosphate + Iminoglycine + Thiocarboxy-[sulfur-carrier protein] <=> 2-[(2R,5Z)-2-Carboxy-4-methylthiazol-5(2H)-ylidene]ethyl phosphate. 1-Deoxy-D-xylulose 5-phosphate + Iminoglycine + Thiocarboxy-[sulfur-carrier protein] <=> 2-[(2R,5Z)-2-Carboxy-4-methylthiazol-5(2H)-ylidene]ethyl phosphate + Sulfur-carrier protein + 2 H2O (R10247, EC 2.8.1.10). Catalysed by thiazole synthase: thiG (WS0954).
(5) 2-[(2R,5Z)-2-Carboxy-4-methylthiazol-5(2H)-ylidene]ethyl phosphate <=> 2-(2-Carboxy-4-methylthiazol-5-yl)ethyl phosphate. Reaction R09977. No gene is listed for this step.
(6) New starting compound: Aminoimidazole ribotide <=> 4-Amino-2-methyl-5-(phosphooxymethyl)pyrimidine. Aminoimidazole ribotide + S-Adenosyl-L-methionine <=> 4-Amino-2-methyl-5-(phosphooxymethyl)pyrimidine + 5'-Deoxyadenosine + L-Methionine + Formate + CO (R03472, EC 4.1.99.17). Catalysed by phosphomethylpyrimidine synthase: thiC (WS1941).
(7) 4-Amino-2-methyl-5-(phosphooxymethyl)pyrimidine <=> 4-Amino-5-hydroxymethyl-2-methylpyrimidine diphosphate. ATP + 4-Amino-2-methyl-5-(phosphooxymethyl)pyrimidine <=> ADP + 4-Amino-5-hydroxymethyl-2-methylpyrimidine diphosphate (R04509, EC 2.7.4.7). Catalysed by hydroxymethylpyrimidine/phosphomethylpyrimidine kinase: WS0787.
(8) 4-Amino-5-hydroxymethyl-2-methylpyrimidine diphosphate + 2-(2-Carboxy-4-methylthiazol-5-yl)ethyl phosphate <=> Thiamin monophosphate. 4-Amino-5-hydroxymethyl-2-methylpyrimidine diphosphate + 2-(2-Carboxy-4-methylthiazol-5-yl)ethyl phosphate <=> Thiamin monophosphate + Diphosphate + CO2 (R10712, EC 2.5.1.3). Catalysed by thiamine-phosphate pyrophosphorylase: thiB (WS0320), WS0788.
(9) Thiamin monophosphate <=> Thiamin diphosphate. ATP + Thiamin monophosphate <=> ADP + Thiamin diphosphate (R00617, EC 2.7.4.16). Catalysed by thiamine-monophosphate kinase: THIL (WS1272).

## Reaction sequence 52 (genes listed for only part of it)
(1) L-Valine <=> 3-Methyl-2-oxobutanoic acid. Reaction R01214 (ILVE), as in step 5 of reaction sequence 2.
(2) 3-Methyl-2-oxobutanoic acid <=> 2-Dehydropantoate. 5,10-Methylenetetrahydrofolate + 3-Methyl-2-oxobutanoic acid + H2O <=> Tetrahydrofolate + 2-Dehydropantoate (R01226, EC 2.1.2.11). Catalysed by 3-methyl-2-oxobutanoate hydroxymethyltransferase: WS1826.
(3) 2-Dehydropantoate <=> (R)-Pantoate. Reaction R02472. No gene is listed for this step.
(4) New starting compound: L-Aspartate <=> beta-Alanine. L-Aspartate <=> beta-Alanine + CO2 (R00489, EC 4.1.1.11). Catalysed by aspartate 1-decarboxylase: panD (WS1682).
(5) (R)-Pantoate + beta-Alanine <=> Pantothenate. ATP + (R)-Pantoate + beta-Alanine <=> AMP + Diphosphate + Pantothenate (R02473, EC 6.3.2.1). Catalysed by pantoate--beta-alanine ligase: WS0112.

## Reaction sequence 53 (genes listed for only part of it)
(1) AMP <=> IMP. Reaction R00181. No gene is listed for this step.
(2) IMP <=> Inosine. IMP + H2O <=> Inosine + Orthophosphate (R01126, EC 3.1.3.5). Catalysed by 5'/3'-nucleotidase: SURE (WS1678).
(3) From the substrate of step 1: AMP <=> Adenosine. AMP + H2O <=> Adenosine + Orthophosphate (R00183, EC 3.1.3.5). Catalysed by 5'/3'-nucleotidase: SURE.
(4) Adenosine <=> Inosine. Adenosine + H2O <=> Inosine + Ammonia (R01560, EC 3.5.4.4). Catalysed by purine-nucleoside/S-methyl-5'-thioadenosine phosphorylase / adenosine deaminase: WS0972.
(5) Inosine <=> Hypoxanthine. Inosine + Orthophosphate <=> Hypoxanthine + alpha-D-Ribose 1-phosphate (R01863, EC 2.4.2.1). Catalysed by purine-nucleoside/S-methyl-5'-thioadenosine phosphorylase / adenosine deaminase: WS0972; purine/pyrimidine-nucleoside phosphorylase: WS0164.
(6) Hypoxanthine <=> Xanthine. Reaction R01768 or R01769. No gene is listed for this step.
(7) Xanthine <=> Urate. Reaction R02103 or R02107. No gene is listed for this step.

## Reaction sequence 54
(1) Chorismate <=> Prephenate (R01715, EC 5.4.99.5). Catalysed by chorismate mutase / prephenate dehydratase: PHEA (WS0332).
(2) Prephenate <=> 3-(4-Hydroxyphenyl)pyruvate. Prephenate + NAD+ <=> 3-(4-Hydroxyphenyl)pyruvate + CO2 + NADH + H+ (R01728, EC 1.3.1.12). Catalysed by prephenate dehydrogenase: tyrA (WS0348).
(3) 3-(4-Hydroxyphenyl)pyruvate <=> L-Tyrosine. L-Tyrosine + 2-Oxoglutarate <=> 3-(4-Hydroxyphenyl)pyruvate + L-Glutamate (R00734, EC 2.6.1.1, 2.6.1.9). Catalysed by aspartate aminotransferase: ASPB (WS0310); histidinol-phosphate aminotransferase: HISC.

## Reaction sequence 55 (genes listed for only part of it)
(1) Tetrahydrofolate <=> 5,10-Methylenetetrahydrofolate. 5,10-Methylenetetrahydrofolate + Glycine + H2O <=> Tetrahydrofolate + L-Serine (R00945, EC 2.1.2.1). Catalysed by glycine hydroxymethyltransferase: GLYA3 (WS0085).
(2) 5,10-Methylenetetrahydrofolate <=> 5,10-Methenyltetrahydrofolate. 5,10-Methylenetetrahydrofolate + NADP+ <=> 5,10-Methenyltetrahydrofolate + NADPH (R01220, EC 1.5.1.5). Catalysed by methylenetetrahydrofolate dehydrogenase (NADP+) / methenyltetrahydrofolate cyclohydrolase: FOLD (WS1345).
(3) 5,10-Methenyltetrahydrofolate <=> 10-Formyltetrahydrofolate. 5,10-Methenyltetrahydrofolate + H2O <=> 10-Formyltetrahydrofolate + H+ (R01655, EC 3.5.4.9). Catalysed by methylenetetrahydrofolate dehydrogenase (NADP+) / methenyltetrahydrofolate cyclohydrolase: FOLD.
(4) 10-Formyltetrahydrofolate <=> Tetrahydrofolate. Reaction R00943. No gene is listed for this step.

## Reaction sequence 56 (genes listed for only part of it)
(1) Sulfate <=> Adenylyl sulfate. ATP + Sulfate <=> Diphosphate + Adenylyl sulfate (R00529, EC 2.7.7.4). Catalysed by sulfate adenylyltransferase subunit 1: WS1008; sulfate adenylyltransferase subunit 2: WS1009; sulfate adenylyltransferase: WS1938.
(2) Adenylyl sulfate <=> 3'-Phosphoadenylyl sulfate. Reaction R00509. No gene is listed for this step.
(3) 3'-Phosphoadenylyl sulfate <=> Sulfite. Thioredoxin + 3'-Phosphoadenylyl sulfate <=> Thioredoxin disulfide + Sulfite + Adenosine 3',5'-bisphosphate (R02021, EC 1.8.4.8). Catalysed by phosphoadenosine phosphosulfate reductase: CYSH (WS1010).
(4) Sulfite <=> Hydrogen sulfide. Hydrogen sulfide + 6 Oxidized ferredoxin + 3 H2O <=> Sulfite + 6 Reduced ferredoxin + 6 H+ (R00859, EC 1.8.7.1). Catalysed by sulfite reductase (ferredoxin): WS1004.

## Reaction sequence 57 (genes listed for only part of it)
(1) Pyruvate <=> (R)-2-Methylmalate. Reaction R07399. No gene is listed for this step.
(2) (R)-2-Methylmalate <=> 2-Methylmaleate. (R)-2-Methylmalate <=> 2-Methylmaleate + H2O (R03896, EC 4.2.1.35). Catalysed by 3-isopropylmalate/(R)-2-methylmalate dehydratase large subunit: WS0559; 3-isopropylmalate/(R)-2-methylmalate dehydratase small subunit: LEUD-1.
(3) 2-Methylmaleate <=> D-erythro-3-Methylmalate. 2-Methylmaleate + H2O <=> D-erythro-3-Methylmalate (R03898, EC 4.2.1.35). Catalysed by 3-isopropylmalate/(R)-2-methylmalate dehydratase large subunit: WS0559; 3-isopropylmalate/(R)-2-methylmalate dehydratase small subunit: LEUD-1.
(4) D-erythro-3-Methylmalate <=> 2-Oxobutanoate. 2-Oxobutanoate + CO2 + NADH + H+ <=> D-erythro-3-Methylmalate + NAD+ (R00994, EC 1.1.1.85). Catalysed by 3-isopropylmalate dehydrogenase: WS1813.

## Reaction sequence 58 (genes listed for only part of it)
(1) 5-(2-Hydroxyethyl)-4-methylthiazole <=> 4-Methyl-5-(2-phosphooxyethyl)thiazole. Reaction R04448. No gene is listed for this step.
(2) New starting compound: 4-Amino-5-hydroxymethyl-2-methylpyrimidine <=> 4-Amino-2-methyl-5-(phosphooxymethyl)pyrimidine. ATP + 4-Amino-5-hydroxymethyl-2-methylpyrimidine <=> ADP + 4-Amino-2-methyl-5-(phosphooxymethyl)pyrimidine (R03471, EC 2.7.1.49). Catalysed by hydroxymethylpyrimidine/phosphomethylpyrimidine kinase: WS0787.
(3) 4-Amino-2-methyl-5-(phosphooxymethyl)pyrimidine <=> 4-Amino-5-hydroxymethyl-2-methylpyrimidine diphosphate. Reaction R04509 (WS0787), as in step 7 of reaction sequence 51.

This pathway is Metabolic pathways - Wolinella succinogenes.
KEGG pathway wsu01100
